AGORA2 Escherichia coli EC4437: NAD metabolism
Organism: Escherichia coli EC4437
20 reactions and 26 genes.

- L-aspartate + H2O + O2 -> Hydrogen peroxide + Ammonium + Oxaloacetate in the cytosol. L-aspartate oxidase (EC 1.4.3.16), encoded by ECEC4437_RS08810 or WP_001094279.1.
- L-aspartate + Fumarate -> H+ + Iminoaspartate + Succinate in the cytosol. L-aspartate oxidase (EC 1.4.3.16), no gene assigned.
- Dihydroxyacetone phosphate + Iminoaspartate -> 2 H2O + phosphate + quinolinate(2-) in the cytosol. quinolinate synthase (EC 4.1.99.-), encoded by 1005533.3.1006.peg.
- 2 H+ + 5-Phospho-alpha-D-ribose 1-diphosphate + quinolinate(2-) -> CO2 + Nicotinate D-ribonucleotide + Diphosphate in the cytosol. Nicotinate-Nucleotide Diphosphorylase (Carboxylating) (EC 2.4.2.19), encoded by 1005533.3.321.peg.
- ATP + H+ + Nicotinate D-ribonucleotide -> Deamino-NAD+ + Diphosphate in the cytosol. Nicotinate-Nucleotide Adenylyltransferase (EC 2.7.7.1, 2.7.7.18), encoded by 1005533.3.899.peg.
- ATP + Deamino-NAD+ + Ammonium -> AMP + H+ + NAD+ + Diphosphate in the cytosol. NAD synthase (nh3) (EC 6.3.1.5, 6.3.5.1), encoded by 1005533.3.2407.peg.
- ATP + Deamino-NAD+ + L-glutamine + H2O -> AMP + L-glutamate + H+ + NAD+ + Diphosphate in the cytosol. NAD Synthase (Glutamine-Hydrolysing) (EC 6.3.5.1), encoded by WP_000970087.1.
- 5,6-Dimethylbenzimidazole + Nicotinate D-ribonucleotide -> N1-(5-Phospho-alpha-D-ribosyl)-5,6-dimethylbenzimidazole + H+ + Nicotinate in the cytosol. Nicotinate-nucleotide dimethylbenzimidazole phosphoribosyltransferase (EC 2.4.2.21), encoded by WP_001193830.1 or ECEC4437_RS12370.
- H+ + Nicotinate + 5-Phospho-alpha-D-ribose 1-diphosphate -> Nicotinate D-ribonucleotide + Diphosphate in the cytosol. NAPRTase (EC 2.4.2.11), encoded by ECEC4437_RS19440 or WP_001301736.1.
- H2O + Nicotinate D-ribonucleotide -> Nicotinate D-ribonucleoside + phosphate in the cytosol. Nicotinate D-Ribonucleotide Phosphohydrolase (EC 3.1.3.-, 3.1.3.5), encoded by ECEC4437_RS21815.
- H+ + Nicotinate + alpha-D-Ribose 1-phosphate <-> Nicotinate D-ribonucleoside + phosphate in the cytosol. nucleotide phosphatase (EC 2.4.2.1), encoded by ECEC4437_RS24430 or WP_000224877.1.
- L-aspartate + O2 -> Hydrogen peroxide + H+ + Iminoaspartate in the cytosol. L-aspartate oxidase (EC 1.4.3.16), encoded by 1005533.3.3483.peg.
- ATP + NAD+ -> ADP + H+ + NADP+ in the cytosol. NAD Kinase (EC 2.7.1.23), encoded by ECEC4437_RS08635.
- dTTP + NAD+ -> dTDP + H+ + NADP+ in the cytosol. NAD kinase (dTTP) (EC 2.7.1.23), encoded by ECEC4437_RS08635.
- H2O + NADP+ -> NAD+ + phosphate in the cytosol. NADP phosphatase (EC 3.1.3.-, 3.1.3.1, 3.1.3.2), encoded by WP_001302045.1.
- ATP + H+ + NMN -> NAD+ + Diphosphate in the cytosol. nicotinamide-nucleotide adenylyltransferase (EC 2.7.7.1, 2.7.7.18), encoded by ECEC4437_RS24405 or ECEC4437_RS21110.
- ADP + H+ + NMN -> ATP + N-Ribosylnicotinamide in the cytosol. NMN phosphatase (EC 3.1.3.2), encoded by ECEC4437_RS24405 or ECEC4437_RS24225.
- phosphate + N-Ribosylnicotinamide <-> H+ + Nicotinamide + alpha-D-Ribose 1-phosphate in the cytosol. Purine-Nucleoside Phosphorylase (EC 2.4.2.-, 2.4.2.1), encoded by ECEC4437_RS24430 or WP_000224877.1.
- H2O + Nicotinamide -> Nicotinate + Ammonium in the cytosol. nicotinamidase (EC 3.5.1.19), encoded by ECEC4437_RS13655.
- NAD+ + NADPH <-> NADH + NADP+ in the cytosol. NAD(P) transhydrogenase (B-specific) (EC 1.6.1.1), encoded by (WP_001120810.1 or ECEC4437_RS01755) or ECEC4437_RS14475 or (ECEC4437_RS14480 or WP_000014036.1).